AGORA2 Staphylococcus aureus subsp aureus CGS00: Tyrosine metabolism
Organism: Staphylococcus aureus subsp aureus CGS00
3 reactions and 6 genes.

1. prephenate dehydrogenase, EC 1.3.1.12
   NAD+ + Prephenate -> 3-(4-hydroxyphenyl)pyruvate + CO2 + NADH  (cytosol)
   Genes: 543538.3.3_15.peg

2. Tyrosine Transaminase, EC 2.6.1.1, 2.6.1.5, 2.6.1.57, 2.6.1.9
   2-Oxoglutarate + L-tyrosine <-> 3-(4-hydroxyphenyl)pyruvate + L-glutamate  (cytosol)
   Genes: 543538.3.1239_17.peg or 543538.3.2330_21.peg or 543538.3.625_21.peg or 543538.3.626_21.peg

3. PrephenateNADP+ oxidoreductase(decarboxylating), EC 1.3.1.13
   NADP+ + Prephenate -> 3-(4-hydroxyphenyl)pyruvate + CO2 + NADPH  (cytosol)
   Genes: CGSSA00_RS15015

Genes: 543538.3.3_15.peg, CGSSA00_RS15015, 543538.3.1239_17.peg, 543538.3.2330_21.peg, 543538.3.625_21.peg, 543538.3.626_21.peg